SRR9205571.asm1 (Gibbons-Lab/2021_microbiome_course_data): Pyruvate metabolism
Organism: an organism or community that the file does not name
19 reactions and 22 genes.
The model file names no subsystems; reactions are grouped by the subsystem or pathway that their identifiers have in BiGG, VMH, KEGG or MetaCyc, so a group may be only a fragment of its pathway.

1. AADb
   Acetate + ATP <-> Acetyl-adenylate + Diphosphate  (cytosol)
   Genes: k141_23_155

2. AADa
   Acetyl-adenylate + CoA <-> Acetyl-CoA + AMP  (cytosol)
   Genes: k141_23_155

3. Acetaldehyde dehydrogenase (acetylating) (ACALD), EC 1.2.1.10
   Acetaldehyde + CoA + NAD+ <-> Acetyl-CoA + H+ + NADH  (cytosol)
   Genes: k141_23_168

4. Phosphotransacetylase (PTAr), EC 2.3.1.8
   Acetyl-CoA + Phosphate <-> Acetyl phosphate + CoA  (cytosol)
   Genes: k141_23_82 or k141_43_14

5. Acetate kinase (ACKr), EC 2.7.2.1, 2.7.2.15
   Acetate + ATP <-> Acetyl phosphate + ADP  (cytosol)
   Genes: k141_23_83 or k141_47_181

6. Succinyl-CoA:acetate CoA transferase (SUCOAACTr), EC 2.8.3.18
   Acetate + Succinyl-CoA <-> Acetyl-CoA + Succinate  (cytosol)
   Genes: k141_34_240

7. 2-alpha-Hydroxyethylthiamine diphosphate lipoamide (ACLS_d)
   Hydroxy ethyl Thiamin diphosphate + Lipoamide <-> S-Acetyldihydrolipoamide + Thiamine diphosphate  (cytosol)
   Genes: k141_57_123

8. Acetyl-CoA synthetase (ACS), EC 6.2.1.1
   Acetate + ATP + CoA -> Acetyl-CoA + AMP + Diphosphate  (cytosol)
   Genes: k141_23_155

9. Aldose reductase (acetol) (ALR3)
   Acetol cytosol + H+ + NADPH -> (S)-Propane-1,2-diol + NADP+  (cytosol)
   Genes: k141_101_246

10. D-lactate dehydrogenase (LDH_D), EC 1.1.1.28
   D-Lactate + NAD+ <-> H+ + NADH + Pyruvate  (cytosol)
   Genes: k141_76_21

11. D3AIBT
   D-3-Amino-isobutanoate + Pyruvate <-> 2-Methyl-3-oxopropanoate + L-Alanine  (cytosol)

12. Pyruvate formate lyase (PFL), EC 2.3.1.54
   CoA + Pyruvate -> Acetyl-CoA + Formate  (cytosol)
   Genes: k141_101_226 or (k141_101_225 and k141_101_226)

13. Pyruvate flavodoxin oxidoreductase (PFOR), EC 1.2.7.-, 1.2.7.1
   CoA + Flavodoxin (oxidized) - obsolete + H+ + Pyruvate -> Acetyl-CoA + CO2 + Flavodoxin (reduced) - obsolete  (cytosol)
   Genes: (k141_29_38 and k141_84_30) or (k141_57_122 and k141_84_30)

14. Pyruvate oxidase (PYROX_1)
   H+ + O2 + Phosphate + Pyruvate -> Acetyl phosphate + CO2 + Hydrogen peroxide  (cytosol)
   Genes: k141_82_7

15. Sodium transport out via ABC system (NAabcO), EC 3.6.3.15, 3.6.3.7
   ATP [cytosol] + H2O [cytosol] + Sodium [cytosol] -> ADP [cytosol] + H+ [cytosol] + Sodium [extracellular space] + Phosphate [cytosol]
   Genes: k141_47_390 or (k141_13_3 and k141_13_4)

16. Oxaloacetate decarboxylase (OAADC), EC 1.1.1.38, 1.1.1.40, 4.1.1.3
   H+ + Oxaloacetate -> CO2 + Pyruvate  (cytosol)
   Genes: k141_43_14 or k141_53_28

17. Oxaloacetate decarboxylase sodium pump (OAADCS)
   H+ [cytosol] + 2 Sodium [cytosol] + Oxaloacetate [cytosol] -> CO2 [cytosol] + 2 Sodium [periplasm] + Pyruvate [cytosol]
   Genes: k141_53_28

18. Alcohol dehydrogenase  reverse rxn  acetaldehyde   ethanol (ALCD2ir), EC 1.1.1.1, 1.1.1.71
   Acetaldehyde + H+ + NADH <-> Ethanol + NAD+  (cytosol)
   Genes: k141_23_168

19. Alcohol dehydrogenase (ethanol) (ALCD2x), EC 1.1.1.1, 1.1.1.71
   Ethanol + NAD+ <-> Acetaldehyde + H+ + NADH  (cytosol)
   Genes: k141_101_37 or k141_103_134 or k141_23_168

Genes: k141_23_155, k141_23_168, k141_23_83, k141_47_181, k141_57_123, k141_101_37, k141_103_134, k141_101_246, k141_76_21, k141_47_390, k141_13_3, k141_13_4, k141_43_14, k141_53_28, k141_101_226, k141_101_225, k141_29_38, k141_84_30, k141_57_122, k141_23_82, k141_82_7, k141_34_240